Methanococcus_maripaludis_S2_SEED_model (marichards/methanococcus): Transport
Organism: Methanococcus maripaludis S2
44 reactions and 105 genes.
The model file names no subsystems; reactions are grouped by the subsystem or pathway that their identifiers have in BiGG, VMH, KEGG or MetaCyc, so a group may be only a fragment of its pathway.

reaction | equation | compartment | EC | gene rule | PMID
rxn05145_c0__c0: Orthophosphate-ABC transport | H2O [cytosol_0] + ATP [cytosol_0] + Phosphate [extracellular space] → ADP [cytosol_0] + H+ [cytosol_0] + 2 Phosphate [cytosol_0] | several | 3.6.3.27, 3.A.1.7.-, 7.3.2.1 | kb|g.575.peg.1098 and (kb|g.575.peg.345 or kb|g.575.peg.1095) and kb|g.575.peg.1097 and kb|g.575.peg.1096 and kb|g.575.peg.1099 | -
rxn05596_c0__c0: potassium transport out via proton antiport | K+ [cytosol_0] + H+ [extracellular space] ⇌ K+ [extracellular space] + H+ [cytosol_0] | several | 2.A.37.-.- | kb|g.575.peg.27 or kb|g.575.peg.484 or kb|g.575.peg.1430 or kb|g.575.peg.1599 | -
rxn05171_c0__c0: Nitrate-ABC transport | H2O [cytosol_0] + Nitrate [extracellular space] + ATP [cytosol_0] → ADP [cytosol_0] + H+ [cytosol_0] + Nitrate [cytosol_0] + Phosphate [cytosol_0] | several | 3.6.3.26, 7.3.2.e | kb|g.575.peg.1260 or kb|g.575.peg.1197 or kb|g.575.peg.1198 | -
rxn05221_c0__c0: Na+:proline symport | L-Proline [extracellular space] + Na+ [extracellular space] ⇌ Na+ [cytosol_0] + L-Proline [cytosol_0] | several | - | kb|g.575.peg.1700 or kb|g.575.peg.220 or kb|g.575.peg.221 | -
rxn05165_c0__c0: L-Proline-ABC transport | L-Proline [extracellular space] + H2O [cytosol_0] + ATP [cytosol_0] → ADP [cytosol_0] + L-Proline [cytosol_0] + H+ [cytosol_0] + Phosphate [cytosol_0] | several | 3.6.3.22 | kb|g.575.peg.866 or kb|g.575.peg.867 or kb|g.575.peg.868 | -
rxn05172_c0__c0: Taurine-ABC transport | H2O [cytosol_0] + ATP [cytosol_0] + Taurine [extracellular space] → Taurine [cytosol_0] + ADP [cytosol_0] + H+ [cytosol_0] + Phosphate [cytosol_0] | several | 3.6.3.36, 3.A.1.17.- | kb|g.575.peg.1260 or kb|g.575.peg.1197 or kb|g.575.peg.1198 | -
rxn05313_c0__c0: PIt8 | 3 Na+ [extracellular space] + Phosphate [extracellular space] ⇌ 3 Na+ [cytosol_0] + Phosphate [cytosol_0] | several | 2.A.58.-.- | kb|g.575.peg.666 | -
rxn05155_c0__c0: L-Glutamine-ABC transport | L-Glutamine [extracellular space] + H2O [cytosol_0] + ATP [cytosol_0] → L-Glutamine [cytosol_0] + ADP [cytosol_0] + H+ [cytosol_0] + Phosphate [cytosol_0] | several | 3.6.3.21, 7.4.2.1 | kb|g.575.peg.1224 or kb|g.575.peg.229 or kb|g.575.peg.455 | -
rxn05181_c0__c0: Betaine-ABC transport | H2O [cytosol_0] + ATP [cytosol_0] + BET [extracellular space] → ADP [cytosol_0] + BET [cytosol_0] + H+ [cytosol_0] + Phosphate [cytosol_0] | several | 3.A.1.12.- | kb|g.575.peg.866 or kb|g.575.peg.867 or kb|g.575.peg.868 | -
rxn05201_c0__c0: Hypoxanthine ion-coupled transport | HYXN [extracellular space] + H+ [extracellular space] ⇌ HYXN [cytosol_0] + H+ [cytosol_0] | several | - | kb|g.575.peg.681 or kb|g.575.peg.689 | -
rxn05555_c0__c0: iron (II) transport via ABC system | H2O [cytosol_0] + ATP [cytosol_0] + Fe2+ [extracellular space] → Fe2+ [cytosol_0] + ADP [cytosol_0] + H+ [cytosol_0] + Phosphate [cytosol_0] | several | - | kb|g.575.peg.630 | -
rxn10473_c0__c0: chlorideion transport out via diffusion | Cl- [extracellular space] ⇌ Cl- [cytosol_0] | several | - | unknown gene | -
rxn05559_c0__c0: formate transport in via proton symport | Formate [extracellular space] + H+ [extracellular space] ⇌ Formate [cytosol_0] + H+ [cytosol_0] | several | - | kb|g.575.peg.1301 | -
rxn05527_c0__c0: cytosine transport in via proton symport | H+ [extracellular space] + Cytosine [extracellular space] ⇌ H+ [cytosol_0] + Cytosine [cytosol_0] | several | - | kb|g.575.peg.789 | -
rxn05209_c0__c0: Proton sodium antiport | Na+ [cytosol_0] + 2 H+ [extracellular space] ⇌ Na+ [extracellular space] + 2 H+ [cytosol_0] | several | - | kb|g.575.peg.100 or kb|g.575.peg.587 or kb|g.575.peg.679 or kb|g.575.peg.707 or kb|g.575.peg.864 | -
rxn05197_c0__c0: Uracil ion-coupled transport | Uracil [extracellular space] + H+ [extracellular space] ⇌ Uracil [cytosol_0] + H+ [cytosol_0] | several | 2.A.40.-.- | kb|g.575.peg.681 or kb|g.575.peg.689 | -
rxn05177_c0__c0: Thiamin-ABC transport | Thiamin [extracellular space] + H2O [cytosol_0] + ATP [cytosol_0] → ADP [cytosol_0] + Thiamin [cytosol_0] + H+ [cytosol_0] + Phosphate [cytosol_0] | several | 7.6.2.p | kb|g.575.peg.110 or kb|g.575.peg.1518 | -
rxn05667_c0__c0: Urea transport via facilitate diffusion | Urea [extracellular space] ⇌ Urea [cytosol_0] | several | - | unknown gene | -
rxn05195_c0__c0: Fe3+-ABC transport | H2O [cytosol_0] + ATP [cytosol_0] + fe3 [extracellular space] → ADP [cytosol_0] + H+ [cytosol_0] + fe3 [cytosol_0] + Phosphate [cytosol_0] | several | 3.6.3.30, 7.2.2.e | (kb|g.575.peg.108 and kb|g.575.peg.109 and kb|g.575.peg.110) or (kb|g.575.peg.196 and kb|g.575.peg.197 and kb|g.575.peg.198) or (kb|g.575.peg.1181 and kb|g.575.peg.1182 and kb|g.575.peg.1183) | -
rxn05319_c0__c0: H2Ot5 | H2O [cytosol_0] → H2O [extracellular space] | several | - | unknown gene | -
rxn05467_c0__c0: CO2 transport via diffusion | CO2 [extracellular space] ⇌ CO2 [cytosol_0] | several | - | unknown gene | -
rxn10181_c0__c0: NMN permease | Nicotinamide ribonucleotide [extracellular space] → Nicotinamide ribonucleotide [cytosol_0] | several | - | unknown gene | -
rxn10481_c0__c0: Copper transport via ABC system | H2O [cytosol_0] + ATP [cytosol_0] + Cu2+ [extracellular space] → Cu2+ [cytosol_0] + ADP [cytosol_0] + H+ [cytosol_0] + Phosphate [cytosol_0] | several | - | kb|g.575.peg.1165 or kb|g.575.peg.1641 | -
rxn05513_c0__c0: calcium efflux  via ABC system | ADP [cytosol_0] + H+ [cytosol_0] + Ca2+ [extracellular space] + Phosphate [cytosol_0] → Ca2+ [cytosol_0] + H2O [cytosol_0] + ATP [cytosol_0] | several | 3.6.3.-, 3.6.3.8, 7.2.2.h | kb|g.575.peg.510 or kb|g.575.peg.720 | -
rxn05466_c0__c0: Ammonia transport via diffusion | NH3 [extracellular space] → NH3 [cytosol_0] | several | - | kb|g.575.peg.68 and kb|g.575.peg.65 | -
Eha_Ehb_c0: EhaEhb | H2 [cytosol_0] + 2 Na+ [extracellular space] + Oxidizedferredoxin [cytosol_0] ⇌ 2 Na+ [cytosol_0] + 2 H+ [cytosol_0] + Reducedferredoxin [cytosol_0] | several | - | (kb|g.575.peg.1448 and kb|g.575.peg.1449 and kb|g.575.peg.1450 and kb|g.575.peg.1451 and kb|g.575.peg.1452 and kb|g.575.peg.1453 and kb|g.575.peg.1454 and kb|g.575.peg.1455 and kb|g.575.peg.1456 and kb|g.575.peg.1457 and kb|g.575.peg.1458 and kb|g.575.peg.1459 and kb|g.575.peg.1460 and kb|g.575.peg.1461 and kb|g.575.peg.1462 and kb|g.575.peg.1463 and kb|g.575.peg.1464 and kb|g.575.peg.1465 and kb|g.575.peg.1466 and kb|g.575.peg.1467) or (kb|g.575.peg.1621 and kb|g.575.peg.1622 and kb|g.575.peg.1623 and kb|g.575.peg.1624 and kb|g.575.peg.1625 and kb|g.575.peg.1626 and kb|g.575.peg.1627 and kb|g.575.peg.1628 and kb|g.575.peg.1629 and kb|g.575.peg.1073 and kb|g.575.peg.1074 and kb|g.575.peg.1469 and kb|g.575.peg.400 and kb|g.575.peg.1153) | -
rxn10904_c0__c0: Acetate_transport | Acetate [extracellular space] ⇌ Acetate [cytosol_0] | several | - | unknown gene | -
rxn05215_c0__c0: L Alanine permease | Na+ [extracellular space] + L-Alanine [extracellular space] ⇌ L-Alanine [cytosol_0] + Na+ [cytosol_0] | several | - | kb|g.575.peg.1511 | -
rxn13660_c0__c0: D Alanine permease | Na+ [extracellular space] + D-Alanine [extracellular space] ⇌ D-Alanine [cytosol_0] + Na+ [cytosol_0] | several | - | kb|g.575.peg.1511 | -
rxn10577_c0__c0: Nitrogen exchange, diffusion | N2 [extracellular space] ⇌ N2 [cytosol_0] | several | - | unknown gene | -
rxn10541_c0__c0: h2s transport (diffusion) | H2S [extracellular space] ⇌ H2S [cytosol_0] | several | - | unknown gene | -
rxn05174_c0__c0: Nickel-ABC transport | Ni2+ [extracellular space] + H2O [cytosol_0] + ATP [cytosol_0] → Ni2+ [cytosol_0] + ADP [cytosol_0] + H+ [cytosol_0] + Phosphate [cytosol_0] | several | 3.6.3.24, 7.2.2.i | unknown gene | -
rxn10480_c0__c0: CO transporter via diffusion | CO [cytosol_0] ⇌ CO [extracellular space] | several | - | unknown gene | -
Mot_c0: ATP Dependent Molybdenum transport | H2O [cytosol_0] + Molybdenum [extracellular space] + ATP [cytosol_0] ⇌ ADP [cytosol_0] + H+ [cytosol_0] + Molybdenum [cytosol_0] + Phosphate [cytosol_0] | several | - | (kb|g.575.peg.205 and kb|g.575.peg.206 and kb|g.575.peg.207) or (kb|g.575.peg.504 and kb|g.575.peg.505 and kb|g.575.peg.506) or (kb|g.575.peg.514 and kb|g.575.peg.515 and kb|g.575.peg.516) or (kb|g.575.peg.1650 and kb|g.575.peg.1651 and kb|g.575.peg.1652) | -
rxn10560_c0__c0: indole-3-acetate transport via proton symport | Indoleacetate [cytosol_0] + H+ [cytosol_0] ⇌ Indoleacetate [extracellular space] + H+ [extracellular space] | several | - | unknown gene | -
rxn10559_c0__c0: Hydroxyphenylacetate transport via proton symport | H+ [extracellular space] + 4-Hydroxyphenylacetate [extracellular space] ⇌ 4-Hydroxyphenylacetate [cytosol_0] + H+ [cytosol_0] | several | - | unknown gene | -
rxn10587_c0__c0: Phenylacetate transport via proton symport | H+ [extracellular space] + PACT [extracellular space] ⇌ PACT [cytosol_0] + H+ [cytosol_0] | several | - | unknown gene | -
rxn10447_c0__c0: calcium transport via ABC system | H2O [cytosol_0] + ATP [cytosol_0] + Ca2+ [extracellular space] → Ca2+ [cytosol_0] + ADP [cytosol_0] + H+ [cytosol_0] + Phosphate [cytosol_0] | several | 3.6.3.- | kb|g.575.peg.520 or kb|g.575.peg.710 | -
rxn10542_c0__c0: Hydrogen transport via diffusion | H2 [cytosol_0] ⇌ H2 [extracellular space] | several | - | unknown gene | -
rxn10471_c0__c0: Methane transport via diffusion | Methane [extracellular space] ⇌ Methane [cytosol_0] | several | - | unknown gene | -
rxn05616_c0__c0: magnesium transport in/out via permease (no H+) | Mg [cytosol_0] ⇌ Mg [extracellular space] | several | 1.A.35.-.- | kb|g.575.peg.711 or kb|g.575.peg.1108 | -
rxn10571_c0__c0: magnesium transport via ABC system | H2O [cytosol_0] + ATP [cytosol_0] + Mg [extracellular space] → Mg [cytosol_0] + ADP [cytosol_0] + H+ [cytosol_0] + Phosphate [cytosol_0] | several | 3.6.3.2, 7.2.2.m | unknown gene | -
rxn10474_c0__c0: cobalt transport in/out via permease (no H+) | Co2+ [cytosol_0] ⇌ Co2+ [extracellular space] | several | - | kb|g.575.peg.711 or kb|g.575.peg.1108 | -
rxn05166_c0__c0: Cobalt-ABC transport | H2O [cytosol_0] + ATP [cytosol_0] + Co2+ [extracellular space] → Co2+ [cytosol_0] + ADP [cytosol_0] + H+ [cytosol_0] + Phosphate [cytosol_0] | several | - | (kb|g.575.peg.888 and kb|g.575.peg.886) or (kb|g.575.peg.1482 and kb|g.575.peg.1483 and kb|g.575.peg.1484) | -

Genes: kb|g.575.peg.711, kb|g.575.peg.1108, kb|g.575.peg.1098, kb|g.575.peg.345, kb|g.575.peg.1095, kb|g.575.peg.1097, kb|g.575.peg.1096, kb|g.575.peg.1099, kb|g.575.peg.27, kb|g.575.peg.484, kb|g.575.peg.1430, kb|g.575.peg.1599, kb|g.575.peg.1260, kb|g.575.peg.1197, kb|g.575.peg.1198, kb|g.575.peg.1700, kb|g.575.peg.220, kb|g.575.peg.221, kb|g.575.peg.866, kb|g.575.peg.867, kb|g.575.peg.868, kb|g.575.peg.666, kb|g.575.peg.1224, kb|g.575.peg.229, kb|g.575.peg.455, kb|g.575.peg.681, kb|g.575.peg.689, kb|g.575.peg.630, kb|g.575.peg.1301, kb|g.575.peg.789, kb|g.575.peg.100, kb|g.575.peg.587, kb|g.575.peg.679, kb|g.575.peg.707, kb|g.575.peg.864, kb|g.575.peg.110, kb|g.575.peg.1518, kb|g.575.peg.108, kb|g.575.peg.109, kb|g.575.peg.196, kb|g.575.peg.197, kb|g.575.peg.198, kb|g.575.peg.1181, kb|g.575.peg.1182, kb|g.575.peg.1183, kb|g.575.peg.1165, kb|g.575.peg.1641, kb|g.575.peg.510, kb|g.575.peg.720, kb|g.575.peg.68, kb|g.575.peg.65, kb|g.575.peg.1448, kb|g.575.peg.1449, kb|g.575.peg.1450, kb|g.575.peg.1451, kb|g.575.peg.1452, kb|g.575.peg.1453, kb|g.575.peg.1454, kb|g.575.peg.1455, kb|g.575.peg.1456, kb|g.575.peg.1457, kb|g.575.peg.1458, kb|g.575.peg.1459, kb|g.575.peg.1460, kb|g.575.peg.1461, kb|g.575.peg.1462, kb|g.575.peg.1463, kb|g.575.peg.1464, kb|g.575.peg.1465, kb|g.575.peg.1466, kb|g.575.peg.1467, kb|g.575.peg.1621, kb|g.575.peg.1622, kb|g.575.peg.1623, kb|g.575.peg.1624, kb|g.575.peg.1625, kb|g.575.peg.1626, kb|g.575.peg.1627, kb|g.575.peg.1628, kb|g.575.peg.1629, kb|g.575.peg.1073, kb|g.575.peg.1074, kb|g.575.peg.1469, kb|g.575.peg.400, kb|g.575.peg.1153, kb|g.575.peg.1511, kb|g.575.peg.205, kb|g.575.peg.206, kb|g.575.peg.207, kb|g.575.peg.504, kb|g.575.peg.505, kb|g.575.peg.506, kb|g.575.peg.514, kb|g.575.peg.515, kb|g.575.peg.516, kb|g.575.peg.1650, kb|g.575.peg.1651, kb|g.575.peg.1652, kb|g.575.peg.888, kb|g.575.peg.886, kb|g.575.peg.1482, kb|g.575.peg.1483, kb|g.575.peg.1484, kb|g.575.peg.520, kb|g.575.peg.710